C_symbiosum (DriesClose/Validation-PaRMMoSaHN): diethylphosphate degradation
Organism: an organism or community that the file does not name
5 reactions and 1 gene.

- H2O + Glycerone-phosphate -> Phosphate + Glycerone in the cytosol. Glycerone phosphate phosphohydrolase (alkaline optimum) (EC 3.1.3.2), encoded by NOEMGP_16755.
- H2O + Thiamine phosphate -> Phosphate + Thiamin in the cytosol. thiamin monophosphate phosphohydrolase (EC 3.1.3.2), encoded by NOEMGP_16755.
- H2O + 4-Nitrophenyl phosphate -> Phosphate + PNP in the cytosol. 4-Nitrophenyl phosphate phosphohydrolase (EC 3.1.3.2), encoded by NOEMGP_16755.
- 3 H2O + 7,8-Dihydroneopterin 3'-triphosphate -> 3 Phosphate + 2 H+ + Dihydroneopterin in the cytosol. 2-Amino-4-hydroxy-6-(erythro-1,2,3-trihydroxypropyl) dihydropteridine triphosphate phosphohydrolase (alkaline optimum) (EC 3.1.3.2, 3.1.3.1), encoded by NOEMGP_16755.
- H2O + ethylphosphate -> Phosphate + Ethanol in the cytosol. alkaline phosphatase (EC 3.1.3.2, 3.1.3.1), encoded by NOEMGP_16755.